85962.8 (emmamglass/Bacterial_Pathogens_GENRE_Database): Ether lipid metabolism
Organism: Helicobacter pylori 26695
3 reactions and 2 genes.
The model file names no subsystems; reactions are grouped by the subsystem or pathway that their identifiers have in BiGG, VMH, KEGG or MetaCyc, so a group may be only a fragment of its pathway.
The model names genes by KEGG entries, such as hmr:Hipma_0927. These are probably homologs, not this organism's own genes.

1. R07385 (rxn33140_c), EC 3.1.4.4
   Plasmenylethanolamine + H2O <=> Aminoethanol + 2-Acyl-1-(1-alkenyl)-sn-glycero-3-phosphate + H+  (cytosol)
   Genes: hmr:Hipma_0927

2. Plasmanylcholine 2-acylhydrolase (rxn07264_c), EC 3.1.1.4
   1-Radyl-2-acyl-sn-glycero-3-phosphocholine + H2O <=> 1-Alkyl-sn-glycero-3-phosphocholine + Carboxylic acid + H+  (cytosol)
   Genes: hpy:HP0499

3. Plasmenylethanolamine 2-acylhydrolase (rxn07256_c), EC 3.1.1.4
   H2O + Plasmenylethanolamine <=> 1-Alkenylglycerophosphoethanolamine + Carboxylic acid + H+  (cytosol)
   Genes: hpy:HP0499